One subsystem of 2702.164 (emmamglass/bacterialvaginosis_interactions), a genome-scale metabolic model of Gardnerella vaginalis: 3 reactions and 3 genes.
The model file names no subsystems; reactions are grouped by the subsystem or pathway that their identifiers have in BiGG, VMH, KEGG or MetaCyc, so a group may be only a fragment of its pathway.
Gene identifiers with a prefix, such as gvg:HMPREF0421_20896, appear to be sequence matches in KEGG and can belong to other species.

- Pyruvate + H+ + 2-Oxobutyrate <=> CO2 + 2-Aceto-2-hydroxybutanoate in the cytosol. Acetolactate Synthase (EC 2.2.1.6), encoded by gvg:HMPREF0421_20896.
- 2 Pyruvate + H+ => CO2 + (2S)-2-hydroxy-2-methyl-3-oxobutanoate in the cytosol. (S)-2-acetolactate pyruvate-lyase (carboxylating) (EC 2.2.1.6, 4.1.3.18), encoded by gvg:HMPREF0421_20896.
- Pyruvate + L-Valine <=> L-Alanine + 3-Methyl-2-oxobutanoate in the cytosol. Valine--Pyruvate Aminotransferase (EC 2.6.1.66), encoded by gvg:HMPREF0421_20798 or gvh:HMPREF9231_0108.

Subsystem: Valine, leucine and isoleucine biosynthesis